reduced_model_S24 (LewisLabUCSD/iCHO3K): TRANSPORT, MITOCHONDRIAL (part 1 of 2)
Organism: an organism or community that the file does not name
315 reactions and 65 genes.

1. 11-deoxycorticosterone intracellular transport
   11-deoxycorticosterone [cytosol] ⇌ 11-deoxycorticosterone [mitochondrion]

2. transport of 3aib D into mitochondria
   d-3-amino-isobutanoate [cytosol] ⇌ d-3-amino-isobutanoate [mitochondrion]

3. 3-methyl-2-oxobutanoate mitochondrial transport via proton symport
   H+ [cytosol] + 3-methyl-2-oxobutanoate [cytosol] ⇌ H+ [mitochondrion] + 3-methyl-2-oxobutanoate [mitochondrion]

4. 3-Methyl-2-oxopentanoate mitochondrial transport via proton symport
   H+ [cytosol] + (s)-3-methyl-2-oxopentanoate [cytosol] ⇌ H+ [mitochondrion] + (s)-3-methyl-2-oxopentanoate [mitochondrion]

5. 4-methyl-2-oxopentanoate mitochondrial transport via proton symport
   H+ [cytosol] + 4-methyl-2-oxopentanoate [cytosol] ⇌ H+ [mitochondrion] + 4-methyl-2-oxopentanoate [mitochondrion]

6. 4-methylpentanal transport (mitochondria)
   4-methylpentanal [cytosol] ⇌ 4-methylpentanal [mitochondrion]

7. Transport of 5, 8, 11, 14, 17-Eicosapentenoic Acid, Mitochondrial
   H+ [cytosol] + 5,8,11,14,17-eicosapentenoic acid [mitochondrion] → H+ [mitochondrion] + 5,8,11,14,17-eicosapentenoic acid [cytosol]
   Genes: Ucp1

8. Acetoacetate mitochondrial transport via H+ symport
   H+ [cytosol] + acetoacetate [cytosol] ⇌ H+ [mitochondrion] + acetoacetate [mitochondrion]
   Genes: Slc16a1

9. acetaldehyde mitochondrial diffusion
   acetaldehyde [mitochondrion] ⇌ acetaldehyde [cytosol]

10. acetone mitochondrial transport via proton symport
   H+ [cytosol] + Acetone [cytosol] ⇌ H+ [mitochondrion] + Acetone [mitochondrion]
   Genes: Slc16a1

11. O-acetylcarnintine transport into mitochondria via diffusion
   o acetylcarnitine c9h17no4 [cytosol] → o acetylcarnitine c9h17no4 [mitochondrion]
   Genes: Slc25a20

12. Mitochondrial Carrier (Mc) Tcdb:2.A.29.8.3
   o acetylcarnitine c9h17no4 [cytosol] + l-carnitine [mitochondrion] ⇌ o acetylcarnitine c9h17no4 [mitochondrion] + l-carnitine [cytosol]
   Genes: Slc25a20

13. HMR 2603
   l-carnitine [cytosol] + Lauroylcarnitine [mitochondrion] ⇌ l-carnitine [mitochondrion] + Lauroylcarnitine [cytosol]
   Genes: Slc25a20

14. L-carnitine transport out of mitochondria via diffusion
   l-carnitine [mitochondrion] → l-carnitine [cytosol]
   Genes: Slc25a20

15. HMR_2606
   l-carnitine [cytosol] + tridecanoylcarnitine [mitochondrion] ⇌ l-carnitine [mitochondrion] + tridecanoylcarnitine [cytosol]
   Genes: Slc25a20

16. Carnitine O-Acetyltransferase
   CoA + Lauroylcarnitine ⇌ l-carnitine + dodecanoyl-coa (n-c12:0coa)  (mitochondrion)
   Genes: Crat or Cpt2

17. Carnitine O-Acetyltransferase
   CoA + tridecanoylcarnitine ⇌ l-carnitine + tridecanoyl coenzyme a  (mitochondrion)
   Genes: Crat or Cpt2

18. HMR 2609
   l-carnitine [cytosol] + tetradecanoylcarnitine [mitochondrion] ⇌ l-carnitine [mitochondrion] + tetradecanoylcarnitine [cytosol]
   Genes: Slc25a20

19. Carnitine O-Acetyltransferase
   2 H+ + l-carnitine + 9e-tetradecenoyl coenzyme a ⇌ CoA + tetradecanoylcarnitine  (mitochondrion)
   Genes: Crat or Cpt2

20. HMR_2616
   l-carnitine [cytosol] + tetradecenoylcarnitine(7) [mitochondrion] ⇌ l-carnitine [mitochondrion] + tetradecenoylcarnitine(7) [cytosol]
   Genes: Slc25a20

21. Carnitine O-Acetyltransferase
   l-carnitine + cis-7-tetradecenoyl-CoA ⇌ CoA + tetradecenoylcarnitine(7)  (mitochondrion)
   Genes: Crat or Cpt2

22. HMR 2621
   l-carnitine [cytosol] + tetradecenoylcarnitine(9) [mitochondrion] ⇌ l-carnitine [mitochondrion] + tetradecenoylcarnitine(9) [cytosol]
   Genes: Slc25a20

23. Carnitine O-Acetyltransferase
   l-carnitine + (5Z)-tetradecenoyl-CoA(4-) ⇌ CoA + tetradecenoylcarnitine(9)  (mitochondrion)
   Genes: Crat or Cpt2

24. HMR 2624
   l-carnitine [cytosol] + pendtadenoyl carnitine [mitochondrion] ⇌ l-carnitine [mitochondrion] + pendtadenoyl carnitine [cytosol]
   Genes: Slc25a20

25. HMR 2634
   l-carnitine [cytosol] + trans-hexadec-2-enoyl carnitine [mitochondrion] ⇌ l-carnitine [mitochondrion] + trans-hexadec-2-enoyl carnitine [cytosol]
   Genes: Slc25a20

26. Carnitine O-Acetyltransferase
   l-carnitine + 7z-hexadecenoyl coenzyme a ⇌ CoA + trans-hexadec-2-enoyl carnitine  (mitochondrion)
   Genes: Crat or Cpt2

27. HMR 2644
   l-carnitine [cytosol] + heptadecanoyl carnitine [mitochondrion] ⇌ l-carnitine [mitochondrion] + heptadecanoyl carnitine [cytosol]
   Genes: Slc25a20

28. HMR_2655
   l-carnitine [cytosol] + stearoylcarnitine [mitochondrion] ⇌ l-carnitine [mitochondrion] + stearoylcarnitine [cytosol]
   Genes: Slc25a20

29. Carnitine O-Acetyltransferase
   l-carnitine + 13z-octadecenoyl coenzyme a ⇌ CoA + octadecenoyl carnitine  (mitochondrion)
   Genes: Crat or Cpt2

30. Mitochondrial Carrier (Mc) Tcdb:2.A.29.8.3
   l-carnitine [mitochondrion] + octadecenoyl carnitine [cytosol] ⇌ l-carnitine [cytosol] + octadecenoyl carnitine [mitochondrion]
   Genes: Slc25a20

31. HMR 2661
   l-carnitine [cytosol] + Vaccenyl carnitine [mitochondrion] ⇌ l-carnitine [mitochondrion] + Vaccenyl carnitine [cytosol]
   Genes: Slc25a20

32. Carnitine O-Acetyltransferase
   CoA + Vaccenyl carnitine ⇌ l-carnitine + cis-vaccenoyl CoA  (mitochondrion)
   Genes: Crat or Cpt2

33. HMR 2667
   l-carnitine [mitochondrion] + elaidic carnitine [cytosol] ⇌ l-carnitine [cytosol] + elaidic carnitine [mitochondrion]
   Genes: Slc25a20

34. HMR 2670
   l-carnitine [cytosol] + octadecenoylcarnitine(11) [mitochondrion] ⇌ l-carnitine [mitochondrion] + octadecenoylcarnitine(11) [cytosol]
   Genes: Slc25a20

35. Carnitine O-Acetyltransferase
   l-carnitine + 9e-octadecenoic acid ⇌ CoA + elaidic carnitine  (mitochondrion)
   Genes: Crat or Cpt2

36. Carnitine O-Acetyltransferase
   l-carnitine + (7Z)-octadecenoyl-CoA ⇌ CoA + octadecenoylcarnitine(11)  (mitochondrion)
   Genes: Crat or Cpt2

37. HMR 2673
   l-carnitine [mitochondrion] + linoelaidyl carnitine [cytosol] ⇌ l-carnitine [cytosol] + linoelaidyl carnitine [mitochondrion]
   Genes: Slc25a20

38. HMR 2676
   l-carnitine [cytosol] + nonadecanoylcarnitine [mitochondrion] ⇌ l-carnitine [mitochondrion] + nonadecanoylcarnitine [cytosol]
   Genes: Slc25a20

39. Carnitine O-Acetyltransferase
   CoA + nonadecanoylcarnitine ⇌ l-carnitine + nonadecanoyl coenzyme a  (mitochondrion)
   Genes: Crat or Cpt2

40. HMR 2679
   l-carnitine [cytosol] + arachidyl carnitine [mitochondrion] ⇌ l-carnitine [mitochondrion] + arachidyl carnitine [cytosol]
   Genes: Slc25a20

41. HMR 2682
   l-carnitine [cytosol] + eicosenoylcarnitine(7) [mitochondrion] ⇌ l-carnitine [mitochondrion] + eicosenoylcarnitine(7) [cytosol]
   Genes: Slc25a20

42. Carnitine O-Acetyltransferase
   l-carnitine + 13z-eicosenoyl coenzyme a ⇌ CoA + eicosenoylcarnitine(7)  (mitochondrion)
   Genes: Crat or Cpt2

43. HMR 2685
   l-carnitine [cytosol] + eicosenoylcarnitine(9) [mitochondrion] ⇌ l-carnitine [mitochondrion] + eicosenoylcarnitine(9) [cytosol]
   Genes: Slc25a20

44. Carnitine O-Acetyltransferase
   l-carnitine + 11z-eicosenoyl coenzyme a ⇌ CoA + eicosenoylcarnitine(9)  (mitochondrion)
   Genes: Crat or Cpt2

45. HMR 2688
   l-carnitine [cytosol] + eicosenoylcarnitine(11) [mitochondrion] ⇌ l-carnitine [mitochondrion] + eicosenoylcarnitine(11) [cytosol]
   Genes: Slc25a20

46. Carnitine O-Acetyltransferase
   l-carnitine + 9z-eicosenoyl coenzyme a ⇌ CoA + eicosenoylcarnitine(11)  (mitochondrion)
   Genes: Crat or Cpt2

47. HMR 2691
   l-carnitine [mitochondrion] + 8z,11z-eicosadienoylcarnitine [cytosol] ⇌ l-carnitine [cytosol] + 8z,11z-eicosadienoylcarnitine [mitochondrion]
   Genes: Slc25a20

48. Carnitine O-Acetyltransferase
   l-carnitine + 8z,11z-eicosadienoyl coenzyme a ⇌ CoA + 8z,11z-eicosadienoylcarnitine  (mitochondrion)
   Genes: Crat or Cpt2

49. HMR 2695
   l-carnitine [mitochondrion] + 5z,8z,11z-eicosatrienoylcarnitine [cytosol] ⇌ l-carnitine [cytosol] + 5z,8z,11z-eicosatrienoylcarnitine [mitochondrion]
   Genes: Slc25a20

50. Carnitine O-Acetyltransferase
   l-carnitine + 5z,8z,11z-eicosatrienoyl coenzyme a ⇌ CoA + 5z,8z,11z-eicosatrienoylcarnitine  (mitochondrion)
   Genes: Crat or Cpt2

51. HMR 2700
   l-carnitine [cytosol] + heneicosanoylcarnitine [mitochondrion] ⇌ l-carnitine [mitochondrion] + heneicosanoylcarnitine [cytosol]
   Genes: Slc25a20

52. Carnitine O-Acetyltransferase
   CoA + heneicosanoylcarnitine ⇌ l-carnitine + heneicosanoyl coenzyme a  (mitochondrion)
   Genes: Crat or Cpt2

53. HMR 2703
   l-carnitine [cytosol] + docosanoylcarnitine [mitochondrion] ⇌ l-carnitine [mitochondrion] + docosanoylcarnitine [cytosol]
   Genes: Slc25a20

54. Carnitine O-Acetyltransferase
   CoA + docosanoylcarnitine ⇌ l-carnitine + docosanoyl coenzyme a  (mitochondrion)
   Genes: Crat or Cpt2

55. HMR 2706
   l-carnitine [cytosol] + docosenoylcarnitine [mitochondrion] ⇌ l-carnitine [mitochondrion] + docosenoylcarnitine [cytosol]
   Genes: Slc25a20

56. Carnitine O-Acetyltransferase
   l-carnitine + Docosenoyl-CoA ⇌ CoA + docosenoylcarnitine  (mitochondrion)
   Genes: Crat or Cpt2

57. HMR 2709
   l-carnitine [cytosol] + docosenoylcarnitine(11) [mitochondrion] ⇌ l-carnitine [mitochondrion] + docosenoylcarnitine(11) [cytosol]
   Genes: Slc25a20

58. Carnitine O-Acetyltransferase
   l-carnitine + 11z-docosenoyl coenzyme a ⇌ CoA + docosenoylcarnitine(11)  (mitochondrion)
   Genes: Crat or Cpt2

59. HMR 2712
   l-carnitine [cytosol] + octadecatrienoylcarnitine [mitochondrion] ⇌ l-carnitine [mitochondrion] + octadecatrienoylcarnitine [cytosol]
   Genes: Slc25a20

60. Carnitine O-Acetyltransferase
   CoA + octadecatrienoylcarnitine ⇌ l-carnitine + (9Z,12Z,15Z-Octadecatrienoyl) coenzyme A  (mitochondrion)
   Genes: Crat or Cpt2

61. HMR 2715
   l-carnitine [mitochondrion] + stearidonyl carnitine [cytosol] ⇌ l-carnitine [cytosol] + stearidonyl carnitine [mitochondrion]
   Genes: Slc25a20

62. HMR 2718
   l-carnitine [mitochondrion] + eicosatetranoyl carnitine [cytosol] ⇌ l-carnitine [cytosol] + eicosatetranoyl carnitine [mitochondrion]
   Genes: Slc25a20

63. HMR 2722
   l-carnitine [mitochondrion] + O-timnodonyl-L-carnitine [cytosol] ⇌ l-carnitine [cytosol] + O-timnodonyl-L-carnitine [mitochondrion]
   Genes: Slc25a20

64. HMR 2727
   l-carnitine [mitochondrion] + clupanodonyl carnitine [cytosol] ⇌ l-carnitine [cytosol] + clupanodonyl carnitine [mitochondrion]
   Genes: Slc25a20

65. HMR 2731
   l-carnitine [cytosol] + cervonyl carnitine [mitochondrion] ⇌ l-carnitine [mitochondrion] + cervonyl carnitine [cytosol]
   Genes: Slc25a20

66. HMR 2734
   l-carnitine [mitochondrion] + 11z,14z,17z-eicosatrienoylcarnitine [cytosol] ⇌ l-carnitine [cytosol] + 11z,14z,17z-eicosatrienoylcarnitine [mitochondrion]
   Genes: Slc25a20

67. Carnitine O-Acetyltransferase
   l-carnitine + 11z,14z,17z-eicosatrienoyl coenzyme a ⇌ CoA + 11z,14z,17z-eicosatrienoylcarnitine  (mitochondrion)
   Genes: Crat or Cpt2

68. HMR 2737
   l-carnitine [mitochondrion] + 13z,16z,19z-docosatrienoylcarnitine [cytosol] ⇌ l-carnitine [cytosol] + 13z,16z,19z-docosatrienoylcarnitine [mitochondrion]
   Genes: Slc25a20

69. Carnitine O-Acetyltransferase
   l-carnitine + 13z,16z,19z-docosatrienoyl coenzyme a ⇌ CoA + 13z,16z,19z-docosatrienoylcarnitine  (mitochondrion)
   Genes: Crat or Cpt2

70. HMR 2740
   l-carnitine [mitochondrion] + 10z,13z,16z,19z-docosatetraenoylcarnitine [cytosol] ⇌ l-carnitine [cytosol] + 10z,13z,16z,19z-docosatetraenoylcarnitine [mitochondrion]
   Genes: Slc25a20

71. Carnitine O-Acetyltransferase
   l-carnitine + 10z,13z,16z,19z-docosatetraenoyl coenzyme a ⇌ CoA + 10z,13z,16z,19z-docosatetraenoylcarnitine  (mitochondrion)
   Genes: Crat or Cpt2

72. HMR_2744
   l-carnitine [cytosol] + linoleyl carnitine [mitochondrion] ⇌ l-carnitine [mitochondrion] + linoleyl carnitine [cytosol]
   Genes: Slc25a20

73. HMR_2748
   l-carnitine [cytosol] + gamma-linolenyl carnitine [mitochondrion] ⇌ l-carnitine [mitochondrion] + gamma-linolenyl carnitine [cytosol]
   Genes: Slc25a20

74. HMR 2753
   l-carnitine [cytosol] + O-dihomo-gamma-linolenyl-L-carnitine [mitochondrion] ⇌ l-carnitine [mitochondrion] + O-dihomo-gamma-linolenyl-L-carnitine [cytosol]
   Genes: Slc25a20

75. HMR 2757
   l-carnitine [cytosol] + c20:4 carnitine [mitochondrion] ⇌ l-carnitine [mitochondrion] + c20:4 carnitine [cytosol]
   Genes: Slc25a20

76. HMR 2760
   l-carnitine [cytosol] + Docosa-4,7,10,13,16-pentaenoyl carnitine [mitochondrion] ⇌ l-carnitine [mitochondrion] + Docosa-4,7,10,13,16-pentaenoyl carnitine [cytosol]
   Genes: Slc25a20

77. HMR 2764
   l-carnitine [mitochondrion] + Docosa-4,7,10,13,16-pentaenoyl carnitine [cytosol] ⇌ l-carnitine [cytosol] + Docosa-4,7,10,13,16-pentaenoyl carnitine [mitochondrion]
   Genes: Slc25a20

78. HMR 2769
   l-carnitine [cytosol] + 11z,14z-eicosadienoylcarnitine [mitochondrion] ⇌ l-carnitine [mitochondrion] + 11z,14z-eicosadienoylcarnitine [cytosol]
   Genes: Slc25a20

79. Carnitine O-Acetyltransferase
   l-carnitine + (11z,14z)-icosadienoyl coenzyme a ⇌ CoA + 11z,14z-eicosadienoylcarnitine  (mitochondrion)
   Genes: Crat or Cpt2

80. HMR 2772
   l-carnitine [mitochondrion] + 13z,16z-docosadienoylcarnitine [cytosol] ⇌ l-carnitine [cytosol] + 13z,16z-docosadienoylcarnitine [mitochondrion]
   Genes: Slc25a20

81. Carnitine O-Acetyltransferase
   l-carnitine + 13z,16z-docosadienoyl coenzyme a ⇌ CoA + H+ + 13z,16z-docosadienoylcarnitine  (mitochondrion)
   Genes: Crat or Cpt2

82. HMR 2775
   l-carnitine [mitochondrion] + 10z,13z,16z-docosatrienoylcarnitine [cytosol] ⇌ l-carnitine [cytosol] + 10z,13z,16z-docosatrienoylcarnitine [mitochondrion]
   Genes: Slc25a20

83. Carnitine O-Acetyltransferase
   l-carnitine + 10z,13z,16z-docosatrienoyl coenzyme a ⇌ CoA + 10z,13z,16z-docosatrienoylcarnitine  (mitochondrion)
   Genes: Crat or Cpt2

84. carnitine/acyl carnitine translocase, peroxisome
   l-carnitine [cytosol] + c20:4 carnitine [peroxisome] → l-carnitine [peroxisome] + c20:4 carnitine [cytosol]

85. Mitochondrial Carrier (Mc) Tcdb:2.A.29.8.3
   l-carnitine [mitochondrion] + octanoyl carnitine [cytosol] ⇌ l-carnitine [cytosol] + octanoyl carnitine [mitochondrion]
   Genes: Slc25a20

86. Mitochondrial Carrier (Mc) Tcdb:2.A.29.8.3
   l-carnitine [mitochondrion] + L-Palmitoylcarnitine [cytosol] ⇌ l-carnitine [cytosol] + L-Palmitoylcarnitine [mitochondrion]
   Genes: Slc25a20

87. Mitochondrial Carrier (Mc) Tcdb:2.A.29.8.3
   l-carnitine [mitochondrion] + propionyl-carnitine [cytosol] ⇌ l-carnitine [cytosol] + propionyl-carnitine [mitochondrion]
   Genes: Slc25a20

88. Mitochondrial Carrier (Mc) Tcdb:2.A.29.8.3
   butyryl carnitine [cytosol] + l-carnitine [mitochondrion] ⇌ l-carnitine [cytosol] + butyryl carnitine [mitochondrion]
   Genes: Slc25a20

89. acetate mitochondrial transport via proton symport
   H+ [cytosol] + acetate [cytosol] ⇌ H+ [mitochondrion] + acetate [mitochondrion]
   Genes: Slc16a1

90. adenosine facilated transport in mitochondria
   adenosine [cytosol] ⇌ adenosine [mitochondrion]
   Genes: LOC100754792

91. diffusion of S-Adenosyl-L-homocysteine
   s-adenosyl-l-homocysteine [mitochondrion] ⇌ s-adenosyl-l-homocysteine [cytosol]

92. S-Adenosyl-L-methionine reversible transport, mitochondrial
   s-adenosyl-l-methionine [cytosol] + s-adenosyl-l-homocysteine [mitochondrion] ⇌ s-adenosyl-l-homocysteine [cytosol] + s-adenosyl-l-methionine [mitochondrion]
   Genes: Slc25a26

93. diffusion of S-Adenosyl-L-methionine
   s-adenosyl-l-methionine [cytosol] ⇌ s-adenosyl-l-methionine [mitochondrion]
   Genes: Slc25a26

94. aldosterone intracellular transport
   aldstrn c [cytosol] ⇌ aldstrn c [mitochondrion]

95. L-asparagine transport, mitochondrial
   l-asparagine [cytosol] → l-asparagine [mitochondrion]

96. ADP/ATP transporter, mitochondrial, EC 2.7.4.6
   adp c10h12n5o10p2 [cytosol] + atp c10h12n5o13p3 [mitochondrion] → atp c10h12n5o13p3 [cytosol] + adp c10h12n5o10p2 [mitochondrion]
   Genes: Slc25a31 or Slc25a5 or Slc25a4 or Slc25a42 or LOC100761654

97. (R)-3-Hydroxybutanoate mitochondrial transport via H+ symport
   H+ [cytosol] + (r)-3-hydroxybutanoate [cytosol] ⇌ H+ [mitochondrion] + (r)-3-hydroxybutanoate [mitochondrion]

98. BiGGEx08
   nicotinamide [mitochondrion] ⇌ nicotinamide [extracellular space]
   Genes: Abcc4 or Abcc5

99. Butyrate mitochondrial transport via proton symport, reversible
   H+ [cytosol] + butyrate (n-c4:0) [cytosol] ⇌ H+ [mitochondrion] + butyrate (n-c4:0) [mitochondrion]
   Genes: Slc16a1

100. Cob(II)alamine transport, mitochondrial
   cob ii alamin c62h88con13o14p [cytosol] → cob ii alamin c62h88con13o14p [mitochondrion]
   Genes: Mmaa

101. choline transport via diffusion (cytosol to mitochondria)
   H+ [mitochondrion] + choline c5h14no [cytosol] ⇌ H+ [cytosol] + choline c5h14no [mitochondrion]
   Genes: Slc44a1

102. cholesterol intracellular transport
   chsterol c [lysosome] ⇌ chsterol c [mitochondrion]
   Genes: Stard3

103. cholesterol intracellular transport
   chsterol c [endoplasmic reticulum] ⇌ chsterol c [mitochondrion]
   Genes: Stard3

104. cholesterol intracellular transport
   chsterol c [cytosol] ⇌ chsterol c [mitochondrion]
   Genes: Stard3

105. CTP diffusion in mitochondrion
   ctp c9h12n3o14p3 [cytosol] ⇌ ctp c9h12n3o14p3 [mitochondrion]
   Genes: Slc25a36

106. Cyanide transport via diffusion (mitochondrial)
   hydrogen cyanide [cytosol] ⇌ hydrogen cyanide [mitochondrion]

107. cytidine facilated transport in mitochondria
   cytidine [cytosol] ⇌ cytidine [mitochondrion]
   Genes: LOC100754792

108. diacylglycerol mitochondrion transport
   Diacylglycerol [cytosol] → Diacylglycerol [mitochondrion]
   Genes: LOC100765800 or LOC100766093

109. deoxycytidine facilated transport in mitochondria
   deoxycytidine [cytosol] ⇌ deoxycytidine [mitochondrion]
   Genes: LOC100754792

110. lipid, flip-flop intracellular transport
   all trans decaprenyl diphosphate [cytosol] ⇌ all trans decaprenyl diphosphate [mitochondrion]

111. deoyguanosine transport in mitochondria
   deoxyguanosine [cytosol] ⇌ deoxyguanosine [mitochondrion]

112. D-lactate transport, mitochondrial
   H+ [cytosol] + (r)-lactate [cytosol] ⇌ H+ [mitochondrion] + (r)-lactate [mitochondrion]
   Genes: Slc16a1

113. dATP transport via ADP antiport
   adp c10h12n5o10p2 [mitochondrion] + datp c10h12n5o12p3 [cytosol] → adp c10h12n5o10p2 [cytosol] + datp c10h12n5o12p3 [mitochondrion]
   Genes: Slc25a19

114. dATP transport via ATP antiport
   atp c10h12n5o13p3 [mitochondrion] + datp c10h12n5o12p3 [cytosol] → atp c10h12n5o13p3 [cytosol] + datp c10h12n5o12p3 [mitochondrion]
   Genes: Slc25a19

115. dUTP transport via ADP antiport
   adp c10h12n5o10p2 [mitochondrion] + dutp c9h11n2o14p3 [cytosol] → adp c10h12n5o10p2 [cytosol] + dutp c9h11n2o14p3 [mitochondrion]
   Genes: Slc25a19

116. dUTP transport via ATP antiport
   atp c10h12n5o13p3 [mitochondrion] + dutp c9h11n2o14p3 [cytosol] → atp c10h12n5o13p3 [cytosol] + dutp c9h11n2o14p3 [mitochondrion]
   Genes: Slc25a19

117. dTTP transport via ATP antiport
   atp c10h12n5o13p3 [mitochondrion] + dttp c10h13n2o14p3 [cytosol] → atp c10h12n5o13p3 [cytosol] + dttp c10h13n2o14p3 [mitochondrion]
   Genes: Slc25a19

118. dTTP transport via ADP antiport
   adp c10h12n5o10p2 [mitochondrion] + dttp c10h13n2o14p3 [cytosol] → adp c10h12n5o10p2 [cytosol] + dttp c10h13n2o14p3 [mitochondrion]
   Genes: Slc25a19

119. dCTP transport via ADP antiport
   adp c10h12n5o10p2 [mitochondrion] + dctp c9h12n3o13p3 [cytosol] → adp c10h12n5o10p2 [cytosol] + dctp c9h12n3o13p3 [mitochondrion]
   Genes: Slc25a19

120. dCTP transport via ATP antiport
   atp c10h12n5o13p3 [mitochondrion] + dctp c9h12n3o13p3 [cytosol] → atp c10h12n5o13p3 [cytosol] + dctp c9h12n3o13p3 [mitochondrion]
   Genes: Slc25a19

121. dGTP transport via ATP antiport
   atp c10h12n5o13p3 [mitochondrion] + dgtp c10h12n5o13p3 [cytosol] → atp c10h12n5o13p3 [cytosol] + dgtp c10h12n5o13p3 [mitochondrion]
   Genes: Slc25a19

122. dGTP transport via ADP antiport
   adp c10h12n5o10p2 [mitochondrion] + dgtp c10h12n5o13p3 [cytosol] → adp c10h12n5o10p2 [cytosol] + dgtp c10h12n5o13p3 [mitochondrion]
   Genes: Slc25a19

123. iron (II) transport
   H+ [cytosol] + iron (fe2+) [cytosol] → H+ [mitochondrion] + iron (fe2+) [mitochondrion]
   Genes: Slc25a37 or Slc25a28

124. formate mitochondrial transport
   formate [mitochondrion] ⇌ formate [cytosol]

125. Fumarate:sulfite antiport, mitochondrial
   fumarate [cytosol] + sulfite [mitochondrion] ⇌ sulfite [cytosol] + fumarate [mitochondrion]
   Genes: Slc25a10

126. Fumarate:sulfate antiport, mitochondrial
   fumarate [cytosol] + sulfate [mitochondrion] ⇌ sulfate [cytosol] + fumarate [mitochondrion]
   Genes: Slc25a10

127. fumarate transport, mitochondrial
   fumarate [cytosol] + phosphate [mitochondrion] ⇌ phosphate [cytosol] + fumarate [mitochondrion]
   Genes: Slc25a10

128. Fumarate:thiosulfate antiport, mitochondrial
   fumarate [cytosol] + thiosulfate [mitochondrion] ⇌ fumarate [mitochondrion] + thiosulfate [cytosol]
   Genes: Slc25a10

129. Dicarboxylate/tricarboxylate carrier (fum:succ), mitochondrial
   fumarate [cytosol] + succinate [mitochondrion] ⇌ succinate [cytosol] + fumarate [mitochondrion]
   Genes: Slc25a10

130. Dicarboxylate/tricarboxylate carrier (fum:mal-L), mitochondrial
   fumarate [cytosol] + (s)-malate(2-) [mitochondrion] ⇌ (s)-malate(2-) [cytosol] + fumarate [mitochondrion]
   Genes: Slc25a10

131. alpha-ketoglutarate/malate transporter
   2-oxoglutarate [mitochondrion] + (s)-malate(2-) [cytosol] ⇌ 2-oxoglutarate [cytosol] + (s)-malate(2-) [mitochondrion]
   Genes: Slc25a11 or Slc25a10

132. Mitochondrial Carrier (MC) TCDB:2.A.29.7.2
   2-oxoglutarate [cytosol] + cis-aconitate [mitochondrion] ⇌ 2-oxoglutarate [mitochondrion] + cis-aconitate [cytosol]
   Genes: Slc25a1

133. Mitochondrial Carrier (MC) TCDB:2.A.29.7.2
   cis-aconitate [cytosol] + citrate [mitochondrion] ⇌ citrate [cytosol] + cis-aconitate [mitochondrion]
   Genes: Slc25a1

134. Mitochondrial Carrier (MC) TCDB:2.A.29.7.2
   cis-aconitate [cytosol] + isocitrate [mitochondrion] ⇌ cis-aconitate [mitochondrion] + isocitrate [cytosol]
   Genes: Slc25a1

135. Mitochondrial Carrier (MC) TCDB:2.A.29.7.2
   cis-aconitate [mitochondrion] + (s)-malate(2-) [cytosol] ⇌ cis-aconitate [cytosol] + (s)-malate(2-) [mitochondrion]
   Genes: Slc25a1

136. Mitochondrial Carrier (MC) TCDB:2.A.29.7.2
   cis-aconitate [mitochondrion] + oxalate [cytosol] ⇌ cis-aconitate [cytosol] + oxalate [mitochondrion]
   Genes: Slc25a1

137. Mitochondrial Carrier (MC) TCDB:2.A.29.7.2
   cis-aconitate [mitochondrion] + phosphoenolpyruvate [cytosol] ⇌ cis-aconitate [cytosol] + phosphoenolpyruvate [mitochondrion]
   Genes: Slc25a1

138. Mitochondrial Carrier (MC) TCDB:2.A.29.7.2
   succinate [cytosol] + cis-aconitate [mitochondrion] ⇌ succinate [mitochondrion] + cis-aconitate [cytosol]
   Genes: Slc25a1

139. succinate transport, mitochondrial
   succinate [cytosol] + phosphate [mitochondrion] ⇌ phosphate [cytosol] + succinate [mitochondrion]
   Genes: Slc25a10

140. Dicarboxylate/tricarboxylate carrier (akg:succ), mitochondrial
   2-oxoglutarate [cytosol] + succinate [mitochondrion] ⇌ 2-oxoglutarate [mitochondrion] + succinate [cytosol]
   Genes: Slc25a10

141. Transport of Glutarate, Mitochondrial
   2-oxoglutarate [mitochondrion] + glutarate [cytosol] ⇌ 2-oxoglutarate [cytosol] + glutarate [mitochondrion]
   Genes: Slc22a8

142. Mitochondrial Carrier (MC) TCDB:2.A.29.7.2
   2-oxoglutarate [cytosol] + citrate [mitochondrion] ⇌ 2-oxoglutarate [mitochondrion] + citrate [cytosol]
   Genes: Slc25a1

143. Mitochondrial Carrier (MC) TCDB:2.A.29.7.2
   2-oxoglutarate [cytosol] + cis-aconitate(3-); (1z)-prop-1-ene-1,2,3-tricarboxylat [mitochondrion] ⇌ 2-oxoglutarate [mitochondrion] + cis-aconitate(3-); (1z)-prop-1-ene-1,2,3-tricarboxylat [cytosol]
   Genes: Slc25a1

144. Mitochondrial Carrier (MC) TCDB:2.A.29.7.2
   citrate [mitochondrion] + cis-aconitate(3-); (1z)-prop-1-ene-1,2,3-tricarboxylat [cytosol] ⇌ citrate [cytosol] + cis-aconitate(3-); (1z)-prop-1-ene-1,2,3-tricarboxylat [mitochondrion]
   Genes: Slc25a1

145. Mitochondrial Carrier (MC) TCDB:2.A.29.7.2
   succinate [cytosol] + cis-aconitate(3-); (1z)-prop-1-ene-1,2,3-tricarboxylat [mitochondrion] ⇌ succinate [mitochondrion] + cis-aconitate(3-); (1z)-prop-1-ene-1,2,3-tricarboxylat [cytosol]
   Genes: Slc25a1

146. Mitochondrial Carrier (MC) TCDB:2.A.29.7.2
   (s)-malate(2-) [cytosol] + cis-aconitate(3-); (1z)-prop-1-ene-1,2,3-tricarboxylat [mitochondrion] ⇌ (s)-malate(2-) [mitochondrion] + cis-aconitate(3-); (1z)-prop-1-ene-1,2,3-tricarboxylat [cytosol]
   Genes: Slc25a1

147. Mitochondrial Carrier (MC) TCDB:2.A.29.7.2
   oxalate [cytosol] + cis-aconitate(3-); (1z)-prop-1-ene-1,2,3-tricarboxylat [mitochondrion] ⇌ oxalate [mitochondrion] + cis-aconitate(3-); (1z)-prop-1-ene-1,2,3-tricarboxylat [cytosol]
   Genes: Slc25a1

148. Mitochondrial Carrier (MC) TCDB:2.A.29.7.2
   H+ [cytosol] + 2-oxoglutarate [mitochondrion] + cis-aconitate(3-); (1z)-prop-1-ene-1,2,3-tricarboxylat [cytosol] → H+ [mitochondrion] + 2-oxoglutarate [cytosol] + cis-aconitate(3-); (1z)-prop-1-ene-1,2,3-tricarboxylat [mitochondrion]
   Genes: Slc25a1

149. Mitochondrial Carrier (MC) TCDB:2.A.29.7.2
   phosphoenolpyruvate [cytosol] + cis-aconitate(3-); (1z)-prop-1-ene-1,2,3-tricarboxylat [mitochondrion] ⇌ phosphoenolpyruvate [mitochondrion] + cis-aconitate(3-); (1z)-prop-1-ene-1,2,3-tricarboxylat [cytosol]
   Genes: Slc25a1

150. Mitochondrial Carrier (MC) TCDB:2.A.29.7.2
   H+ [cytosol] + succinate [mitochondrion] + cis-aconitate(3-); (1z)-prop-1-ene-1,2,3-tricarboxylat [cytosol] → H+ [mitochondrion] + succinate [cytosol] + cis-aconitate(3-); (1z)-prop-1-ene-1,2,3-tricarboxylat [mitochondrion]
   Genes: Slc25a1

151. Mitochondrial Carrier (MC) TCDB:2.A.29.2.2
   succinate [cytosol] + sulfate [mitochondrion] ⇌ succinate [mitochondrion] + sulfate [cytosol]
   Genes: Slc25a10

152. Malate:sulfate antiport, mitochondrial
   sulfate [mitochondrion] + (s)-malate(2-) [cytosol] ⇌ sulfate [cytosol] + (s)-malate(2-) [mitochondrion]
   Genes: Slc25a10

153. citrate transport, mitochondrial
   citrate [cytosol] + (s)-malate(2-) [mitochondrion] ⇌ citrate [mitochondrion] + (s)-malate(2-) [cytosol]
   Genes: Slc25a1

154. citrate transport, mitochondrial
   citrate [cytosol] + phosphoenolpyruvate [mitochondrion] ⇌ citrate [mitochondrion] + phosphoenolpyruvate [cytosol]
   Genes: Slc25a1

155. Citrate/succinate carrier, mitochondrial
   succinate [mitochondrion] + citrate [cytosol] ⇌ succinate [cytosol] + citrate [mitochondrion]
   Genes: Slc25a1

156. Isocitrate/citrate carrier, mitochondrial
   citrate [cytosol] + isocitrate [mitochondrion] ⇌ citrate [mitochondrion] + isocitrate [cytosol]
   Genes: Slc25a1

157. Mitochondrial Carrier (MC) TCDB:2.A.29.7.2
   citrate [mitochondrion] + oxalate [cytosol] ⇌ citrate [cytosol] + oxalate [mitochondrion]
   Genes: Slc25a1